P3_B4 (Mvgnu/glyclact): Energy Production and Conversion
Organism: an organism or community that the file does not name
5 reactions and 8 genes.
The model file names no subsystems; reactions are grouped by the subsystem or pathway that their identifiers have in BiGG, VMH, KEGG or MetaCyc, so a group may be only a fragment of its pathway.

- FADH2 + Menaquinone 7 => FAD + Menaquinol 7 in the cytosol. FADH2 dehydrogenase (menaquinone 7 as acceptor), encoded by (IMMFLOJA_00820 and IMMFLOJA_01125 and IMMFLOJA_06154) or (IMMFLOJA_00819 and IMMFLOJA_00820 and IMMFLOJA_00821 and IMMFLOJA_01125).
- Isocitrate + NADP+ <=> H+ + NADPH + Oxalosuccinate in the cytosol. Isocitrate:NADP+ oxidoreductase (decarboxylating), encoded by IMMFLOJA_01921.
- H+ + Oxalosuccinate => 2-Oxoglutarate + CO2 in the cytosol. Oxalosuccinate carboxy-lyase (2-oxoglutarate-forming), encoded by IMMFLOJA_01921.
- L-Malate + Menaquinone 7 => Menaquinol 7 + Oxaloacetate in the cytosol. Malate dehydrogenase (menaquinone 7 as acceptor), encoded by IMMFLOJA_03090.
- FAD + 2 H+ + Menaquinone 7 + Succinate => FADH2 + Fumarate + Menaquinol 7 in the cytosol. Succinate dehydrogenase dehydrogenase (menaquinone 8 as acceptor), encoded by IMMFLOJA_01841.

Genes: IMMFLOJA_00820, IMMFLOJA_01125, IMMFLOJA_06154, IMMFLOJA_00819, IMMFLOJA_00821, IMMFLOJA_01921, IMMFLOJA_03090, IMMFLOJA_01841